Reactions with no subsystem in Salmonella enterica subsp. enterica serovar Typhimurium str. LT2 (part 4 of 5)
Subsystem of Salmonella_typhimurium_LT2_SEED_model (yw595/SEED), a genome-scale metabolic model of Salmonella enterica subsp. enterica serovar Typhimurium str. LT2. It holds 847 reactions and 549 genes.

- ADP [cytosol] + Phosphate [cytosol] + 4 H+ [extracellular] <=> H2O [cytosol] + ATP [cytosol] + 3 H+ [cytosol]. ATP synthase (four protons for one ATP) (EC 3.6.3.14, 7.1.2.2), encoded by peg.3737 and peg.3738 and peg.3739 and peg.3740 and peg.3741 and peg.3742 and peg.3743 and peg.3744 and peg.3745.
- ATP + Sedoheptulose7-phosphate <=> ADP + Sedoheptulose 1,7-bisphosphate in the cytosol. ATP:Sedoheptulose 7-phosphate 1-phosphotransferase (EC 2.7.1.11), encoded by peg.3916.
- H2O [cytosol] + ATP [cytosol] + Vitamin B12 [extracellular] => ADP [cytosol] + Phosphate [cytosol] + H+ [cytosol] + Vitamin B12 [cytosol]. Vitamin ABC transport, encoded by peg.1297 and peg.1299 and peg.204.
- H2O + NAD + Imidazole acetaldehyde <=> NADH + 2 H+ + 4-Imidazoleacetate in the cytosol. Imidazole acetaldehyde:NAD+ oxidoreductase (EC 1.2.1.3), encoded by peg.3020.
- H+ [extracellular] + Galactose [extracellular] <=> H+ [cytosol] + Galactose [cytosol]. D-galactose transport in via proton symport, encoded by (peg.2910) or (peg.2983) or (peg.3666).
- H2O + Melitose <=> Sucrose + Galactose in the cytosol. Raffinose galactohydrolase (EC 3.2.1.22), encoded by peg.4136.
- H2O + Manninotriose <=> Galactose + Melibiose in the cytosol. rxn03838 (EC 3.2.1.22), encoded by peg.4136.
- H2O + Stachyose <=> Galactose + Melitose in the cytosol. a-galactosidase (stachyose) (EC 3.2.1.22), encoded by peg.4136.
- H+ [extracellular] + Melibiose [extracellular] <=> H+ [cytosol] + Melibiose [cytosol]. melibiose transport in via symport, encoded by peg.4137.
- L-Serine [extracellular] + H+ [extracellular] <=> L-Serine [cytosol] + H+ [cytosol]. SERt2 (EC 2.A.42.-.-), encoded by (peg.2866) or (peg.2916) or (peg.3129) or (peg.3503) or (peg.4232).
- NADPH + 2 O2 + 2 NO <=> NADP + H+ + 2 Nitrate in the cytosol. nitric oxide, NADPH2:oxygen oxidoreductase (EC 1.14.12.17), encoded by peg.2470.
- NADH + 2 O2 + 2 NO <=> NAD + H+ + 2 Nitrate in the cytosol. nitric oxide, NAD(P)H2:oxygen oxidoreductase (EC 1.14.12.17), encoded by peg.2470.
- H+ [extracellular] + Nitrate [extracellular] <=> H+ [cytosol] + Nitrate [cytosol]. nitrate transport in via proton symport, encoded by (peg.1525) or (peg.1706).
- H+ [extracellular] + Inosine [extracellular] <=> H+ [cytosol] + Inosine [cytosol]. INSt2r, encoded by (peg.2331) or (peg.3005).
- H2O [cytosol] + ATP [cytosol] + K+ [extracellular] => ADP [cytosol] + Phosphate [cytosol] + H+ [cytosol] + K+ [cytosol]. Potassium ABC transporter (EC 3.6.3.10, 3.6.3.12, 7.2.2.d), encoded by peg.677 and peg.678 and peg.679.
- NADPH + FMN + H+ => NADP + FMNH2 in the cytosol. FMNH2:NADP+ oxidoreductase (EC 1.5.1.29), encoded by peg.837.
- 2 H+ [extracellular] + L-Malate [extracellular] <=> 2 H+ [cytosol] + L-Malate [cytosol]. Malate transport via proton symport (2 H), encoded by peg.3491.
- H2O [cytosol] + ATP [cytosol] + Phosphate [extracellular] <=> ADP [cytosol] + 2 Phosphate [cytosol] + H+ [cytosol]. Orthophosphate-ABC transport (EC 3.6.3.27, 3.A.1.7.-, 7.3.2.1), encoded by peg.3727 and peg.3729 and peg.3730.
- H+ + hexadecanoyl-acp + Malonyl-acyl-carrierprotein- => CO2 + ACP + 3-Oxooctodecanoyl-ACP in the cytosol. 3-Oxooctodecanoyl-ACP:malonyl-[acyl-carrier-protein] C-acyltransferase (decarboxylating) (EC 2.3.1.0), encoded by peg.1154 and peg.1158.
- NADPH + H+ + 3-Oxooctodecanoyl-ACP <=> NADP + 3-Hydroxyoctodecanoyl-ACP in the cytosol. 3-Hydroxyoctodecanoyl-ACP:NADP+ oxidoreductase (EC 1.1.1.0), encoded by peg.1156.
- 3-Hydroxyoctodecanoyl-ACP <=> H2O + trans-Octodec-2-enoyl-ACP in the cytosol. trans-Octodec-2-enoyl-ACP hydro-lyase (EC 4.2.1.0), encoded by peg.225.
- NADH + H+ + trans-Octodec-2-enoyl-ACP => NAD + Octodecanoyl-ACP in the cytosol. trans-Octodec-2-enoyl-ACP:NAD+ oxidoreductase (A-specific) (EC 1.3.1.0), encoded by peg.1646.
- H2O [cytosol] + ATP [cytosol] + Fe2+ [extracellular] => ADP [cytosol] + Phosphate [cytosol] + H+ [cytosol] + Fe2+ [cytosol]. iron (II) transport via ABC system, encoded by peg.3386.
- O2 + 4 H+ + 4 Fe2+ <=> 2 H2O + 4 fe3 in the cytosol. Fe(II):oxygen oxidoreductase (EC 1.16.3.1), encoded by peg.795.
- (S)-3-Hydroxytetradecanoyl-CoA <=> H2O + (2E)-Tetradecenoyl-CoA in the cytosol. (S)-3-Hydroxytetradecanoyl-CoA hydro-lyase (EC 4.2.1.17), encoded by (peg.2311) or (peg.3842).
- NADH + H+ + (2E)-Tetradecenoyl-CoA => NAD + Myristoyl-CoA in the cytosol. acyl-CoA dehydrogenase (tetradecanoyl-CoA) (EC 1.3.99.3), encoded by peg.299.
- H2O + UDP-glucose => Glucose-1-phosphate + UMP in the cytosol. UDPglucose pyrophosphohydrolase (EC 3.6.1.8), encoded by peg.479.
- CTP + Glucose-1-phosphate <=> PPi + CDP-glucose in the cytosol. CTP:D-glucose-1-phosphate cytidylyltransferase (EC 2.7.7.33), encoded by peg.2017.
- CDP-glucose => H2O + CDP-4-dehydro-6-deoxy-D-glucose in the cytosol. CDPglucose 4,6-hydro-lyase (EC 4.2.1.45), encoded by peg.2016.
- Phosphate + H+ + Glycogen <=> Glucose-1-phosphate + glycogen(n-1) in the cytosol. cpd00155 phosphorylase, encoded by peg.3412.
- H+ [extracellular] + Glucose-1-phosphate [extracellular] <=> H+ [cytosol] + Glucose-1-phosphate [cytosol]. D-Glucose 1-phosphate transport via proton symport, encoded by BIOLOGGAPFILLING.
- ADPglucose + glycogen(n-1) <=> ADP + Glycogen in the cytosol. glycogen synthase (ADPGlc) (EC 2.4.1.21), encoded by peg.3413.
- H2O [cytosol] + ATP [cytosol] + Gly-Tyr [extracellular] => ADP [cytosol] + Phosphate [cytosol] + Gly-Tyr [cytosol]. Gly-Try ABC transporters (EC 3.A.1.5.-), encoded by (peg.1687 and peg.1688 and peg.1689 and peg.1690 and peg.1691) or (peg.2142 and peg.2143) or (peg.3504 and peg.3505 and peg.3506 and peg.3507 and peg.3508) or (peg.3733) or (peg.441) or (peg.814).
- H2O [cytosol] + ATP [cytosol] + Sulfate [extracellular] => ADP [cytosol] + Phosphate [cytosol] + Sulfate [cytosol] + H+ [cytosol]. Sulfate-ABC transport (EC 3.6.3.25), encoded by (peg.2345) or (peg.2357 and peg.2358 and peg.2359 and peg.2360).
- H2O + ATP + GTP + Sulfate <=> Phosphate + PPi + GDP + APS in the cytosol. Sulfate adenyltransferase (EC 2.7.7.4), encoded by peg.2830 and peg.2831.
- Sulfate [extracellular] + H+ [extracellular] <=> Sulfate [cytosol] + H+ [cytosol]. sulfate transport in via proton symport (EC 2.A.53.-.-), encoded by UNIVERSAL.
- NAD + CoA + 3-Oxo-2-methylpropanoate <=> NADH + CO2 + Propionyl-CoA in the cytosol. 2-Methyl-3-oxopropanoate:NAD+ oxidoreductase (CoA-propanoylating) (EC 1.2.1.27), encoded by peg.4255.
- ATP + CoA + Propionate <=> ADP + Phosphate + Propionyl-CoA in the cytosol. Propanoate:CoA ligase (ADP-forming) (EC 6.2.1.13), encoded by peg.357 and peg.4113.
- NADH [cytosol] + 4.5 H+ [cytosol] + Ubiquinone-8 [cytosol] <=> NAD [cytosol] + 3.5 H+ [extracellular] + Ubiquinol-8 [cytosol]. NADH dehydrogenase (ubiquinone-8 & 3.5 protons) (EC 1.6.5.3), encoded by peg.2239 and peg.2240 and peg.2241 and peg.2242 and peg.2243 and peg.2244 and peg.2245 and peg.2246 and peg.2247 and peg.2248 and peg.2249 and peg.2250 and peg.2251.
- H+ [extracellular] + Cytidine [extracellular] <=> H+ [cytosol] + Cytidine [cytosol]. Cytidine ion-coupled transport, encoded by (peg.2331) or (peg.3005).
- GTP + Cytidine <=> GDP + CMP in the cytosol. GTP:cytidine 5'-phosphotransferase (EC 2.7.1.48), encoded by peg.2047.
- UTP + Cytidine <=> UDP + CMP in the cytosol. UTP:cytidine 5'-phosphotransferase (EC 2.7.1.48), encoded by peg.2047.
- ATP + Cytidine <=> ADP + CMP in the cytosol. ATP:cytidine 5'-phosphotransferase (EC 2.7.1.48), encoded by peg.2047.
- ATP + CoA + H+ + fa1 => PPi + AMP + fa1coa in the cytosol. FACOAL140(ISO) (EC 6.2.1.3), encoded by (peg.1307) or (peg.1759).
- H+ [extracellular] + Phenylpropanoate [extracellular] <=> H+ [cytosol] + Phenylpropanoate [cytosol]. 3-phenylpropionate transport via proton symport, reversible, encoded by peg.2468.
- H+ [extracellular] + Deoxyguanosine [extracellular] <=> H+ [cytosol] + Deoxyguanosine [cytosol]. deoxyguanosine transport in via proton symport, encoded by (peg.2331) or (peg.3005).
- 2-Oxoglutarate [extracellular] + H+ [extracellular] <=> 2-Oxoglutarate [cytosol] + H+ [cytosol]. 2-oxoglutarate transport in via proton symport (EC 2.A.1.6.-), encoded by peg.2568.
- Cl- [extracellular] <=> Cl- [cytosol]. chlorideion transport out via diffusion, encoded by peg.2326.
- H2O + 1,3-Bisphospho-D-glycerate => Phosphate + 2 H+ + 3-Phosphoglycerate in the cytosol. 3-Phospho-D-glyceroyl phosphate phosphohydrolase (EC 3.6.1.7), encoded by peg.1050.
- H+ [extracellular] + 3-Phosphoglycerate [extracellular] <=> H+ [cytosol] + 3-Phosphoglycerate [cytosol]. 3-Phospho-D-glycerate transport in/out via proton symport, encoded by BIOLOGGAPFILLING.
- NADH + H+ + Ubiquinone-8 => NAD + Ubiquinol-8 in the cytosol. NADH dehydrogenase (ubiquinone-8 ) (EC 1.6.5.2, 1.6.5.3, 1.6.5.9), encoded by peg.1172.
- H2O [cytosol] + ATP [cytosol] + gly-glu-L [extracellular] => ADP [cytosol] + Phosphate [cytosol] + H+ [cytosol] + gly-glu-L [cytosol]. Dipeptide transport via ABC system (gly-glu), encoded by (peg.1687 and peg.1688 and peg.1689 and peg.1690 and peg.1691) or (peg.2142 and peg.2143) or (peg.3504 and peg.3505 and peg.3506 and peg.3507 and peg.3508) or (peg.3733) or (peg.441) or (peg.814).
- H2O [cytosol] + ATP [cytosol] + Spermidine [extracellular] => ADP [cytosol] + Phosphate [cytosol] + H+ [cytosol] + Spermidine [cytosol]. Spermidine-ABC transport (EC 3.6.3.31), encoded by peg.1183 and peg.1184 and peg.1186 and peg.1187 and peg.840 and peg.841 and peg.842 and peg.843.
- Mn2+ [extracellular] + H+ [extracellular] => Mn2+ [cytosol] + H+ [cytosol]. manganese transport in via proton symport (EC 2.A.55.-.-), encoded by peg.2330.
- Formate [extracellular] + H+ [extracellular] <=> Formate [cytosol] + H+ [cytosol]. formate transport in via proton symport, encoded by peg.939.
- Formate [cytosol] + 3 H+ [cytosol] + Ubiquinone-8 [cytosol] => CO2 [cytosol] + 2 H+ [extracellular] + Ubiquinol-8 [cytosol]. formate dehydrogenase (quinone-8: 2 protons) (EC 1.2.2.1), encoded by peg.1517 and peg.1518 and peg.1519 and peg.3888 and peg.3889 and peg.3890 and peg.4123.
- H2O + 3 H+ + Allophanate => 2 CO2 + 2 NH3 in the cytosol. Urea-1-carboxylate amidohydrolase (EC 3.5.1.54), encoded by peg.685 and peg.686.
- H2O [cytosol] + ATP [cytosol] + Mn2+ [extracellular] => ADP [cytosol] + Phosphate [cytosol] + Mn2+ [cytosol] + H+ [cytosol]. Manganese-ABC transport (EC 3.6.3.35, 3.A.1.15.-, 7.2.2.c), encoded by peg.2759 and peg.2760 and peg.2761 and peg.2762.
- H2O [cytosol] + ATP [cytosol] + Molybdate [extracellular] => ADP [cytosol] + Phosphate [cytosol] + H+ [cytosol] + Molybdate [cytosol]. molybdate transport via ABC system (EC 3.6.3.29, 3.A.1.8.-), encoded by peg.748 and peg.749 and peg.750.
- H+ [extracellular] + Glucuronate [extracellular] <=> H+ [cytosol] + Glucuronate [cytosol]. glucuronate transport in via proton symport (EC 2.A.1.14.-), encoded by peg.3025.
- H+ [extracellular] + Guanosine [extracellular] <=> H+ [cytosol] + Guanosine [cytosol]. Guanosine ion-coupled transport, encoded by peg.3005.
- NAD + (S)-3-Hydroxyhexadecanoyl-CoA <=> NADH + H+ + 3-Oxopalmitoyl-CoA in the cytosol. (S)-3-Hydroxyhexadecanoyl-CoA:NAD+ oxidoreductase (EC 1.1.1.35), encoded by (peg.2311) or (peg.3842).
- H+ [extracellular] + L-Arabinose [extracellular] <=> H+ [cytosol] + L-Arabinose [cytosol]. L-arabinose transport via proton symport, encoded by peg.2910.
- H+ [extracellular] + D-Serine [extracellular] <=> H+ [cytosol] + D-Serine [cytosol]. D-serine transport in/out via proton symport (EC 2.A.3.1.-), encoded by peg.4232.
- H2O [cytosol] + ATP [cytosol] + Zn2+ [extracellular] => ADP [cytosol] + Phosphate [cytosol] + Zn2+ [cytosol] + H+ [cytosol]. Zinc-ABC transport (EC 3.A.1.15.-, 7.2.2.s), encoded by peg.1831 and peg.1832 and peg.1833.
- H+ [extracellular] + Uridine [extracellular] <=> H+ [cytosol] + Uridine [cytosol]. Uridine ion-coupled transport, encoded by (peg.2331) or (peg.3005).
- H2O [cytosol] + ATP [cytosol] + Glycerol-3-phosphate [extracellular] => ADP [cytosol] + Phosphate [cytosol] + H+ [cytosol] + Glycerol-3-phosphate [cytosol]. sn-Glycerol ABC transport (EC 3.6.3.20, 7.6.2.j), encoded by peg.3431 and peg.3432 and peg.3433 and peg.3434.
- L-Lysine [extracellular] + H+ [extracellular] => L-Lysine [cytosol] + H+ [cytosol]. L-lysine reversible transport via proton symport, encoded by peg.2125.
- H2O [cytosol] + ATP [cytosol] + L-Histidine [extracellular] => ADP [cytosol] + Phosphate [cytosol] + H+ [cytosol] + L-Histidine [cytosol]. L-Histidine-ABC transport (EC 3.6.3.21), encoded by peg.2274 and peg.2275 and peg.2276 and peg.2277.
- H+ [extracellular] + K+ [cytosol] <=> H+ [cytosol] + K+ [extracellular]. potassium transport out via proton antiport (EC 2.A.37.-.-), encoded by (peg.3290) or (peg.3845).
- NADP + Glycerate <=> NADPH + H+ + Tartronate semialdehyde in the cytosol. (R)-Glycerate:NADP+ oxidoreductase (EC 1.1.1.60), encoded by (peg.2814) or (peg.3137) or (peg.504).
- Hydroxypyruvate <=> Tartronate semialdehyde in the cytosol. Hydroxypyruvate ketol-isomerase (EC 5.3.1.22), encoded by (peg.2811) or (peg.503).
- NAD + (S)-Hydroxyoctanoyl-CoA <=> NADH + H+ + 3-Oxooctanoyl-CoA in the cytosol. (S)-Hydroxyoctanoyl-CoA:NAD+ oxidoreductase (EC 1.1.1.35), encoded by (peg.2311) or (peg.3842).
- ATP + CoA + H+ + fa4 => PPi + AMP + fa4coa in the cytosol. FACOAL150(anteiso) (EC 6.2.1.3), encoded by (peg.1307) or (peg.1759).
- NAD + (3S)-3-Hydroxyadipyl-CoA <=> NADH + H+ + 3-Oxoadipyl-CoA in the cytosol. (S)-3-hydroxyacyl-CoA:NAD+ oxidoreductase (EC 1.1.1.35), encoded by (peg.2311) or (peg.3842).
- H2O + NADP + 4-Aminobutanal <=> NADPH + 2 H+ + GABA in the cytosol. 4-Aminobutyraldehyde:NAD+ oxidoreductase (EC 1.2.1.3), encoded by peg.3020.
- H2O + NAD + 4-Aminobutanal <=> NADH + 2 H+ + GABA in the cytosol. 4-aminobutanal:NAD+ 1-oxidoreductase (EC 1.2.1.3), encoded by (peg.1546) or (peg.3020).
- H+ [extracellular] + GABA [extracellular] <=> H+ [cytosol] + GABA [cytosol]. 4-aminobutyrate transport in via proton symport, encoded by peg.2695.
- NAD + (S)-3-Hydroxydodecanoyl-CoA <=> NADH + H+ + 3-Oxododecanoyl-CoA in the cytosol. (S)-3-Hydroxydodecanoyl-CoA:NAD+ oxidoreductase (EC 1.1.1.35), encoded by (peg.2311) or (peg.3842).
- H2O [cytosol] + ATP [cytosol] + Cys-Gly [extracellular] => ADP [cytosol] + Phosphate [cytosol] + H+ [cytosol] + Cys-Gly [cytosol]. Dipeptide transport via ABC system (cgly) (EC 3.6.3.23, 3.A.1.5.-), encoded by (peg.1687 and peg.1688 and peg.1689 and peg.1690 and peg.1691) or (peg.2142 and peg.2143) or (peg.3504 and peg.3505 and peg.3506 and peg.3507 and peg.3508) or (peg.3733) or (peg.441) or (peg.814).
- 24 UDP-N-acetylglucosamine + Palmitoyllipoteichoic acid (n=24), linked, unsubstituted <=> 24 UDP + Palmitoyllipoteichoic acid (n=24), linked, N-acetyl-D-glucosamine in the cytosol. palmitoyl-lipoteichoic acid synthesis (n=24), linked, N-acetylglucosamine substituted (EC 2.7.8.-), encoded by peg.3782.
- 24 UDP-N-acetylglucosamine + Myristoyllipoteichoic acid (n=24), linked, unsubstituted <=> 24 UDP + Myristoyllipoteichoic acid (n=24), linked, N-acetyl-D-glucosamine in the cytosol. myristoyl-lipoteichoic acid synthesis (n=24), linked, N-acetylglucosamine substituted (EC 2.7.8.-), encoded by peg.3782.
- ATP + CoA + H+ + fa3 => PPi + AMP + fa3coa in the cytosol. FACOAL150(ISO) (EC 6.2.1.3), encoded by (peg.1307) or (peg.1759).
- H+ [extracellular] + Thymidine [extracellular] <=> H+ [cytosol] + Thymidine [cytosol]. Thymidine ion-coupled transport, encoded by (peg.2331) or (peg.3005).
- 24 UDP-N-acetylglucosamine + Anteisoheptadecanoyllipoteichoic acid (n=24), linked, unsubstituted <=> 24 UDP + Anteisoheptadecanoyllipoteichoic acid (n=24), linked, N-acetyl-D-glucosamine in the cytosol. anteisoheptadecanoyl-lipoteichoic acid synthesis (n=24), linked, N-acetylglucosamine substituted (EC 2.7.8.-), encoded by peg.3782.
- Isopentenyldiphosphate + Farnesyldiphosphate => PPi + Geranylgeranyl diphosphate in the cytosol. trans,trans-Farnesyl-diphosphate:isopentenyl-diphosphate (EC 2.5.1.29), encoded by peg.3191.
- Isopentenyldiphosphate + Geranylgeranyl diphosphate => PPi + pendp in the cytosol. GGTT (EC 2.5.1.81), encoded by peg.3191.
- Isopentenyldiphosphate + pendp => PPi + all-trans-Hexaprenyl diphosphate in the cytosol. PPTT (EC 2.5.1.33), encoded by peg.3191.
- Isopentenyldiphosphate + all-trans-Hexaprenyl diphosphate => PPi + all-trans-Heptaprenyl diphosphate in the cytosol. trans-hexaprenyltranstransferase (EC 2.5.1.30), encoded by peg.3191.
- Isopentenyldiphosphate + all-trans-Heptaprenyl diphosphate => PPi + Farnesylfarnesylgeraniol in the cytosol. rxn12008 (EC 2.5.1.-), encoded by peg.3191.
- H+ + 1-4-Dihydroxy-2-naphthoate + Farnesylfarnesylgeraniol => CO2 + PPi + 2-Demethylmenaquinol 8 in the cytosol. 1,4-dihydroxy-2-naphthoate octaprenyltransferase (EC 2.5.1.74), encoded by peg.3944.
- K+ [extracellular] <=> K+ [cytosol]. Potassium uptake (EC 1.A.1.-.-), encoded by (peg.4184) or (peg.463) or (peg.791).
- H+ + H2CO3 <=> H2O + CO2 in the cytosol. Carbonic acid hydro-lyase (EC 4.2.1.1), encoded by (peg.169) or (peg.4467).
- H2O + dUMP => Phosphate + H+ + Deoxyuridine in the cytosol. 5'-nucleotidase (dUMP) (EC 3.1.3.5), encoded by (peg.2823) or (peg.34) or (peg.3958) or (peg.4384) or (peg.479).
- H+ [extracellular] + Deoxyuridine [extracellular] <=> H+ [cytosol] + Deoxyuridine [cytosol]. deoxyuridine transport in via proton symport, encoded by (peg.2331) or (peg.3005).
- H2O [cytosol] + ATP [cytosol] + ala-L-glu-L [extracellular] => ADP [cytosol] + Phosphate [cytosol] + H+ [cytosol] + ala-L-glu-L [cytosol]. Dipeptide transport via ABC system (ala-glu) (EC 3.A.1.5.-), encoded by (peg.1687 and peg.1688 and peg.1689 and peg.1690 and peg.1691) or (peg.2142 and peg.2143) or (peg.3504 and peg.3505 and peg.3506 and peg.3507 and peg.3508) or (peg.3733) or (peg.441) or (peg.814).
- H2O [cytosol] + ATP [cytosol] + Gly-Gln [extracellular] => ADP [cytosol] + Phosphate [cytosol] + H+ [cytosol] + Gly-Gln [cytosol]. Dipeptide transport via ABC system (gly-gln) (EC 3.6.3.23, 3.A.1.5.-), encoded by (peg.1687 and peg.1688 and peg.1689 and peg.1690 and peg.1691) or (peg.2142 and peg.2143) or (peg.3504 and peg.3505 and peg.3506 and peg.3507 and peg.3508) or (peg.3733) or (peg.441) or (peg.814).
- H2O [cytosol] + ATP [cytosol] + L-Methionine [extracellular] => ADP [cytosol] + Phosphate [cytosol] + L-Methionine [cytosol] + H+ [cytosol]. L-Methionine ABC transport (EC 3.6.3.22), encoded by (peg.487) or (peg.495 and peg.496 and peg.497).
- H+ [extracellular] + L-Isoleucine [extracellular] <=> H+ [cytosol] + L-Isoleucine [cytosol]. Branched chain amino acid:H+ symporter (Isoleucine), encoded by peg.385.
- ATP + D-Ribulose <=> ADP + D-Ribulose5-phosphate in the cytosol. ATP:D-ribulose 5-phosphotransferase (EC 2.7.1.16), encoded by peg.101.
- Formaldehyde + D-Ribulose5-phosphate <=> D-arabino-6-Phospho-hex-3-ulose in the cytosol. D-arabino-3-Hexulose 6-phosphate formaldehyde-lyase (EC 4.1.2.-), encoded by peg.2661.
- D-arabino-6-Phospho-hex-3-ulose <=> D-fructose-6-phosphate in the cytosol. rxn03644 (EC 5.-.-.-), encoded by peg.2662.
- H+ [extracellular] + D-fructose-6-phosphate [extracellular] <=> H+ [cytosol] + D-fructose-6-phosphate [cytosol]. D-Fructose 6-phosphate transport via proton symport, encoded by BIOLOGGAPFILLING.
- 24 UDP-N-acetylglucosamine + Isotetradecanoyllipoteichoic acid (n=24), linked, unsubstituted <=> 24 UDP + Isotetradecanoyllipoteichoic acid (n=24), linked, N-acetyl-D-glucosamine in the cytosol. isotetradecanoyl-lipoteichoic acid synthesis (n=24), linked, N-acetylglucosamine substituted (EC 2.7.8.-), encoded by peg.3782.
- ATP + L-Lyxulose <=> ADP + L-Xylulose 1-phosphate in the cytosol. ATP:L-rhamnulose 1-phosphotransferase (EC 2.7.1.5), encoded by peg.3901.
- H2O [cytosol] + ATP [cytosol] + gly-asn-L [extracellular] => ADP [cytosol] + Phosphate [cytosol] + H+ [cytosol] + gly-asn-L [cytosol]. Dipeptide transport via ABC system (gly-asn) (EC 3.A.1.5.-), encoded by (peg.1687 and peg.1688 and peg.1689 and peg.1690 and peg.1691) or (peg.2142 and peg.2143) or (peg.3504 and peg.3505 and peg.3506 and peg.3507 and peg.3508) or (peg.3733) or (peg.441) or (peg.814).
- NAD + (S)-Hydroxydecanoyl-CoA <=> NADH + H+ + 3-Oxodecanoyl-CoA in the cytosol. (S)-Hydroxydecanoyl-CoA:NAD+ oxidoreductase (EC 1.1.1.35), encoded by (peg.2311) or (peg.3842).
- ATP + CoA + H+ + fa12 => PPi + AMP + fa12coa in the cytosol. FACOAL170(anteiso) (EC 6.2.1.3), encoded by (peg.1307) or (peg.1759).
- H2O [cytosol] + ATP [cytosol] + Cd2+ [cytosol] => ADP [cytosol] + Phosphate [cytosol] + H+ [cytosol] + Cd2+ [extracellular]. cadmium transport out via ABC system (EC 3.6.3.3, 3.6.3.46, 3.A.3.-.-), encoded by (peg.339) or (peg.3453) or (peg.483).
- H2O [cytosol] + ATP [cytosol] + Amylotriose [extracellular] => ADP [cytosol] + Phosphate [cytosol] + H+ [cytosol] + Amylotriose [cytosol]. Maltotriose transport via ABC system (EC 3.6.3.18), encoded by peg.4065 and peg.4066 and peg.4067 and peg.4068 and peg.4069.
- Ca2+ [cytosol] + H+ [extracellular] <=> Ca2+ [extracellular] + H+ [cytosol]. calcium transport in/out via proton antiporter (EC 2.A.19.-.-), encoded by peg.1712.
- H+ [extracellular] + Cytosine [extracellular] <=> H+ [cytosol] + Cytosine [cytosol]. cytosine transport in via proton symport, encoded by peg.3219.
- S-Dihydroorotate + Ubiquinone-8 => Orotate + Ubiquinol-8 in the cytosol. dihydoorotic acid dehydrogenase (quinone8) (EC 1.3.3.1, 1.3.5.2), encoded by peg.1025.
- H+ [extracellular] + 2-keto-3-deoxygluconate [extracellular] <=> H+ [cytosol] + 2-keto-3-deoxygluconate [cytosol]. 2-dehydro-3-deoxy-D-gluconate transport via proton symport, reversible, encoded by (peg.159) or (peg.631).
- H2O [cytosol] + ATP [cytosol] + L-Methionine S-oxide [extracellular] => ADP [cytosol] + Phosphate [cytosol] + H+ [cytosol] + L-Methionine S-oxide [cytosol]. L-methionine S-oxide transport via ABC system, encoded by (peg.487) or (peg.495 and peg.496 and peg.497).
- FADH2 + Ubiquinone-8 => FAD + Ubiquinol-8 in the cytosol. succinate dehyrdogenase, encoded by (peg.4179 and peg.4180) or (peg.705 and peg.706 and peg.707 and peg.708).
- (S)-Hydroxyhexanoyl-CoA <=> H2O + (2E)-Hexenoyl-CoA in the cytosol. (S)-Hydroxyhexanoyl-CoA hydro-lyase (EC 4.2.1.17), encoded by (peg.2311) or (peg.3842).
- NADH + H+ + (2E)-Hexenoyl-CoA => NAD + Hexanoyl-CoA in the cytosol. acyl-CoA dehydrogenase (hexanoyl-CoA) (EC 1.3.99.3), encoded by peg.299.
- NAD + NADPH <=> NADH + NADP in the cytosol. NADPH:NAD+ oxidoreductase (B-specific) (EC 1.6.1.2), encoded by (peg.1430 and peg.1431) or (peg.3978).
- H+ [extracellular] + XAN [extracellular] <=> H+ [cytosol] + XAN [cytosol]. Xanthine ion-coupled transport (EC 2.A.40.-.-), encoded by peg.3623.
- H2O [cytosol] + ATP [cytosol] + Ni2+ [extracellular] => ADP [cytosol] + Phosphate [cytosol] + H+ [cytosol] + Ni2+ [cytosol]. Nickel-ABC transport (EC 3.6.3.24, 7.2.2.i), encoded by peg.2685.
- H2O [cytosol] + ATP [cytosol] + gly-asp-L [extracellular] => ADP [cytosol] + Phosphate [cytosol] + H+ [cytosol] + gly-asp-L [cytosol]. Dipeptide transport via ABC system (gly-asp) (EC 3.6.3.23), encoded by (peg.1687 and peg.1688 and peg.1689 and peg.1690 and peg.1691) or (peg.2142 and peg.2143) or (peg.3504 and peg.3505 and peg.3506 and peg.3507 and peg.3508) or (peg.3733) or (peg.441) or (peg.814).
- H2O [cytosol] + ATP [cytosol] + Hg2+ [cytosol] => ADP [cytosol] + Phosphate [cytosol] + H+ [cytosol] + Hg2+ [extracellular]. Mercury (Hg+2) ABC transporter, encoded by (peg.339) or (peg.3453) or (peg.483).
- H2O [cytosol] + ATP [cytosol] + Ferrichrome [extracellular] => ADP [cytosol] + Phosphate [cytosol] + H+ [cytosol] + Ferrichrome [cytosol]. Ferrichrome ABC transport, encoded by peg.738.
- H2O [cytosol] + ATP [cytosol] + L-Arginine [extracellular] => ADP [cytosol] + Phosphate [cytosol] + L-Arginine [cytosol] + H+ [cytosol]. L-Arginine-ABC transport (EC 3.6.3.21, 3.A.1.3.-), encoded by peg.849 and peg.850 and peg.851 and peg.853.
- L-Arginine [extracellular] + Ornithine [cytosol] <=> L-Arginine [cytosol] + Ornithine [extracellular]. arginine/ornithine antiporter, encoded by (peg.1428) or (peg.4292).
- Ornithine [cytosol] + Putrescine [extracellular] <=> Ornithine [extracellular] + Putrescine [cytosol]. putrescine/ornithine antiporter, encoded by peg.673.
- H2O [cytosol] + ATP [cytosol] + Ornithine [extracellular] => ADP [cytosol] + Phosphate [cytosol] + Ornithine [cytosol] + H+ [cytosol]. L-Ornithine-ABC transport (EC 3.6.3.21), encoded by peg.2278.
- 24 UDP-N-acetylglucosamine + Isoheptadecanoyllipoteichoic acid (n=24), linked, unsubstituted <=> 24 UDP + Isoheptadecanoyllipoteichoic acid (n=24), linked, N-acetyl-D-glucosamine in the cytosol. isoheptadecanoyl-lipoteichoic acid synthesis (n=24), linked, N-acetylglucosamine substituted (EC 2.7.8.-), encoded by peg.3782.
- 2 Phosphate [cytosol] + L-Fucose 1-phosphate [extracellular] <=> 2 Phosphate [extracellular] + L-Fucose 1-phosphate [cytosol]. Fucose 1-phosphate transport via phosphate antiport, encoded by peg.3661.
- ATP + GTP <=> AMP + Guanosine 5'-triphosphate,3'-diphosphate in the cytosol. ATP:GTP 3'-pyrophosphotransferase (EC 2.7.6.5), encoded by (peg.2853) or (peg.3618).
- H2O + Guanosine 5'-triphosphate,3'-diphosphate => Phosphate + H+ + Guanosine 3',5'-bis(diphosphate) in the cytosol. Guanosine 3'-diphosphate 5'-triphosphate 5'-phosphohydrolase (EC 3.6.1.11), encoded by peg.3778.
- H2O + Guanosine 3',5'-bis(diphosphate) => PPi + GDP in the cytosol. Guanosine-3',5'-bis(diphosphate) 3'-pyrophosphohydrolase (EC 3.1.7.2), encoded by peg.3618.
- H+ [extracellular] + D-Mucic acid [extracellular] <=> H+ [cytosol] + D-Mucic acid [cytosol]. galactarate transport in via proton symport (EC 2.A.3.1.-), encoded by peg.2859.
- H+ [extracellular] + D-Galacturonate [extracellular] <=> H+ [cytosol] + D-Galacturonate [cytosol]. galacturonate transport in via proton symport (EC 2.A.1.14.-), encoded by peg.3025.
- H+ [extracellular] + L-Lactate [extracellular] <=> H+ [cytosol] + L-Lactate [cytosol]. L-lactate reversible transport via proton symport, encoded by peg.3568.
- NADP + Protein dithiol <=> NADPH + H+ + Protein disulfide in the cytosol. NADPH:protein-disulfide oxidoreductase (EC 1.8.1.8), encoded by peg.4160.
- ATP + NH3 + Undecaprenyl-diphospho-N-acetylmuramoyl-(N-acetylglucosamine)-L-alanyl-D-glutamyl-L-lysyl-D-alanyl-D-alanine => ADP + Phosphate + H+ + Undecaprenyl-diphospho-N-acetylmuramoyl-(N-acetylglucosamine)-L-alanyl-D-glutaminyl-L-lysyl-D-alanyl-D-alanine in the cytosol. Undecaprenyl-diphospho-N-acetylmuramoyl-(N-acetylglucosamine)- (EC 6.3.1.2), encoded by peg.3860.
- H2O [cytosol] + ATP [cytosol] + L-alanylglycine [extracellular] => ADP [cytosol] + Phosphate [cytosol] + H+ [cytosol] + L-alanylglycine [cytosol]. Dipeptide transport via ABC system (ala-gly) (EC 3.6.3.23, 3.A.1.5.-), encoded by (peg.1687 and peg.1688 and peg.1689 and peg.1690 and peg.1691) or (peg.2142 and peg.2143) or (peg.3504 and peg.3505 and peg.3506 and peg.3507 and peg.3508) or (peg.3733) or (peg.441) or (peg.814).
- Phosphate + N-Ribosylnicotinamide <=> Nicotinamide + Ribose 1-phosphate in the cytosol. N-Ribosylnicotinamide:orthophosphate ribosyltransferase (EC 2.4.2.1), encoded by peg.4395.
- Phosphate + Nicotinate D-ribonucleoside <=> Niacin + Ribose 1-phosphate in the cytosol. Nicotinate D-ribonucleoside:orthophosphate ribosyltransferase (EC 2.4.2.1), encoded by peg.4395.
- (S)-Hydroxydecanoyl-CoA <=> H2O + (2E)-Decenoyl-CoA in the cytosol. (S)-Hydroxydecanoyl-CoA hydro-lyase (EC 4.2.1.17), encoded by (peg.2311) or (peg.3842).
- NADH + H+ + (2E)-Decenoyl-CoA => NAD + Decanoyl-CoA in the cytosol. acyl-CoA dehydrogenase (decanoyl-CoA) (EC 1.3.99.3), encoded by peg.299.
- H+ [extracellular] + L-Inositol [extracellular] <=> H+ [cytosol] + L-Inositol [cytosol]. inositol transport in via proton symport, encoded by peg.4252 and peg.4253.
- H2O + 4-(Phosphonooxy)-threonine => Phosphate + H+ + 4-Hydroxy-L-threonine in the cytosol. O-Phospho-4-hydroxy-L-threonine phospho-lyase (adding water) (EC 4.2.3.1), encoded by peg.4.
- H2O [cytosol] + ATP [cytosol] + Galactose [extracellular] => ADP [cytosol] + Phosphate [cytosol] + H+ [cytosol] + Galactose [cytosol]. D-Galactose ABC transport, encoded by peg.2113 and peg.2114 and peg.2115.
- Carnitine [extracellular] + gamma-butyrobetaine [cytosol] <=> Carnitine [cytosol] + gamma-butyrobetaine [extracellular]. Carnitine/butyrobetaine antiporter, encoded by peg.74.
- H2O [cytosol] + ATP [cytosol] + Cbl [extracellular] => ADP [cytosol] + Phosphate [cytosol] + H+ [cytosol] + Cbl [cytosol]. Cob(1)alamin transport via ABC system (EC 3.6.3.33), encoded by peg.1297 and peg.1299 and peg.204 and peg.3982.
- H+ [extracellular] + Deoxyinosine [extracellular] <=> H+ [cytosol] + Deoxyinosine [cytosol]. deoxyinosine transport in via proton symport, encoded by (peg.2331) or (peg.3005).
- 0.5 O2 [cytosol] + 2.5 H+ [cytosol] + Ubiquinol-8 [cytosol] => H2O [cytosol] + 2.5 H+ [extracellular] + Ubiquinone-8 [cytosol]. cytochrome oxidase bo3 (ubiquinol-8: 2.5 protons), encoded by (peg.1733 and peg.1734 and peg.425) or (peg.425 and peg.426 and peg.427 and peg.428) or (peg.425 and peg.713 and peg.714).
- L-Tryptophan [extracellular] + H+ [extracellular] <=> L-Tryptophan [cytosol] + H+ [cytosol]. L-tryptophan transport in via proton symport (EC 2.A.3.1.-), encoded by (peg.148) or (peg.3168).
- H2O [cytosol] + ATP [cytosol] + H2S2O3 [extracellular] => ADP [cytosol] + Phosphate [cytosol] + H+ [cytosol] + H2S2O3 [cytosol]. Thiosulfate-ABC transport (EC 3.6.3.25, 7.3.2.d), encoded by (peg.2357) or (peg.2360).
- H+ [extracellular] + L-Idonate [extracellular] <=> H+ [cytosol] + L-Idonate [cytosol]. L-idonate transport via proton symport, reversible (EC 3.6.3.-), encoded by peg.4310.
- H2O [cytosol] + ATP [cytosol] + Gly-Met [extracellular] => ADP [cytosol] + Phosphate [cytosol] + H+ [cytosol] + Gly-Met [cytosol]. Dipeptide transport via ABC system (gly-met) (EC 3.6.3.23, 3.A.1.5.-), encoded by (peg.1687 and peg.1688 and peg.1689 and peg.1690 and peg.1691) or (peg.2142 and peg.2143) or (peg.3504 and peg.3505 and peg.3506 and peg.3507 and peg.3508) or (peg.3733) or (peg.441) or (peg.814).
- H+ [extracellular] + Uracil [extracellular] <=> H+ [cytosol] + Uracil [cytosol]. Uracil ion-coupled transport (EC 2.A.40.-.-), encoded by peg.2413.
- 0.7706 ATP + 0.9496 GTP + 0.5853 CTP + 0.6331 UTP <=> 2.9386 PPi + mRNA in the cytosol. mRNA synthesis, encoded by peg.1195 and peg.2495 and peg.2583 and peg.3095 and peg.3102 and peg.3176 and peg.3296 and peg.3571 and peg.3714 and peg.3995 and peg.3996.
- NAD + (S)-Hydroxyhexanoyl-CoA <=> NADH + H+ + 3-Oxohexanoyl-CoA in the cytosol. (S)-Hydroxyhexanoyl-CoA:NAD+ oxidoreductase (EC 1.1.1.35), encoded by (peg.2311) or (peg.3842).
- H+ [extracellular] + Deoxyadenosine [extracellular] <=> H+ [cytosol] + Deoxyadenosine [cytosol]. DADNt2, encoded by peg.2331 and peg.3005.
- H+ [extracellular] + D-Galactonate [extracellular] <=> H+ [cytosol] + D-Galactonate [cytosol]. D-galactonate transport via proton symport, reversible, encoded by peg.3701.
- H2O [cytosol] + ATP [cytosol] + Ala-His [extracellular] => ADP [cytosol] + Phosphate [cytosol] + H+ [cytosol] + Ala-His [cytosol]. Dipeptide transport via ABC system (ala-his) (EC 3.6.3.23, 3.A.1.5.-), encoded by (peg.1687 and peg.1688 and peg.1689 and peg.1690 and peg.1691) or (peg.2142 and peg.2143) or (peg.3504 and peg.3505 and peg.3506 and peg.3507 and peg.3508) or (peg.3733) or (peg.441) or (peg.814).
- 24 UDP-N-acetylglucosamine + Anteisopentadecanoyllipoteichoic acid (n=24), linked, unsubstituted <=> 24 UDP + Anteisopentadecanoyllipoteichoic acid (n=24), linked, N-acetyl-D-glucosamine in the cytosol. anteisopentadecanoyl-lipoteichoic acid synthesis (n=24), linked, N-acetylglucosamine substituted (EC 2.7.8.-), encoded by peg.3782.
- (S)-3-Hydroxyhexadecanoyl-CoA <=> H2O + (2E)-Hexadecenoyl-CoA in the cytosol. (S)-3-Hydroxyhexadecanoyl-CoA hydro-lyase (EC 4.2.1.17), encoded by (peg.2311) or (peg.3842).
- NADH + H+ + (2E)-Hexadecenoyl-CoA => NAD + Palmitoyl-CoA in the cytosol. acyl-CoA dehydrogenase (hexadecanoyl-CoA) (EC 1.3.99.3), encoded by peg.299.
- Nicotinamide ribonucleotide [extracellular] <=> Nicotinamide ribonucleotide [cytosol]. NMN permease, encoded by peg.725.
- H2O [cytosol] + ATP [cytosol] + Gly-Leu [extracellular] => ADP [cytosol] + Phosphate [cytosol] + Gly-Leu [cytosol]. Gly-Leu ABC transporters (EC 3.A.1.5.-), encoded by (peg.1687 and peg.1688 and peg.1689 and peg.1690 and peg.1691) or (peg.2142 and peg.2143) or (peg.3504 and peg.3505 and peg.3506 and peg.3507 and peg.3508) or (peg.3733) or (peg.441) or (peg.814).
- H2O [cytosol] + ATP [cytosol] + L-Aspartate [extracellular] => ADP [cytosol] + Phosphate [cytosol] + L-Aspartate [cytosol] + H+ [cytosol]. L-Aspartate-ABC transport (EC 3.6.3.21), encoded by peg.642 and peg.643 and peg.644 and peg.645.
- H+ [extracellular] + Xanthosine [extracellular] <=> H+ [cytosol] + Xanthosine [cytosol]. Xanthosine transport via proton symport, encoded by peg.2338.
- H2O [cytosol] + ATP [cytosol] + Pb [cytosol] => ADP [cytosol] + Phosphate [cytosol] + H+ [cytosol] + Pb [extracellular]. Lead (Pb+2) ABC transporter, encoded by (peg.339) or (peg.3453) or (peg.483).
- H+ [extracellular] + Adenosine [extracellular] <=> H+ [cytosol] + Adenosine [cytosol]. ADNt2r, encoded by (peg.2331) or (peg.3005).
- Co2+ [extracellular] => Co2+ [cytosol]. cobalt transport in/out via permease (no H+), encoded by peg.3811.
- NADH + O2 + H+ + 3-Hydroxyphenylacetate => H2O + NAD + Homoprotocatechuate in the cytosol. 3-Hydroxyphenylacetate,NADH:oxygen oxidoreductase (3-hydroxylating) (EC 1.14.13.3), encoded by peg.1065.